output_pathwaytools_UTI89 (PaulineGHG/aucomana): UDP-N-acetyl-D-galactosamine biosynthesis II
Organism: an organism or community that the file does not name
4 reactions and 11 genes.

1. glucokinase
   D-glucopyranose + ATP -> D-glucopyranose 6-phosphate + ADP + H+  (cytosol)
   Genes: (UTI89_C1247) or (UTI89_C3652) or (UTI89_C1393) or (UTI89_C1781) or (UTI89_C2720) or (UTI89_C1392) or (UTI89_C0670)

2. glucose-6-phosphate isomerase
   D-glucopyranose 6-phosphate <-> β-D-fructofuranose 6-phosphate  (cytosol)
   Genes: UTI89_C4593

3. glucosamine-6-phosphate deaminase
   α-D-glucosamine 6-phosphate + H2O <-> β-D-fructofuranose 6-phosphate + ammonium  (cytosol)
   Genes: (UTI89_C0672) or (UTI89_C4269)

4. bifunctional N-acetyl glucosamine-1-phosphate uridyltransferase/glucosamine-1-phosphate acetyltransferase
   UTP + H+ + N-acetyl-α-D-glucosamine 1-phosphate -> UDP-N-acetyl-α-D-glucosamine + diphosphate  (cytosol)
   Genes: UTI89_C4282